output_pathwaytools_ec042 (PaulineGHG/aucomana): pyruvate fermentation to butanol I
Organism: an organism or community that the file does not name
3 reactions and 5 genes.

1. acetyl-CoA acetyltransferase (ACETYL-COA-ACETYLTRANSFER-RXN)
   2 acetyl-CoA <=> coenzyme A + acetoacetyl-CoA  (cytosol)
   Genes: (EC042_4223) or (EC042_2465) or (EC042_2582)

2. fatty oxidation complex subunit alpha [includes: enoyl-CoA hydratase; delta(3)-cis-delta(2)-trans-enoyl-CoA isomerase; 3-hydroxyacyl-CoA dehydrogenase; 3 hydroxybutyryl-CoA epimerase] (RXN-11662)
   (S)-3-hydroxybutanoyl-CoA + NAD+ <=> acetoacetyl-CoA + NADH + H+  (cytosol)
   Genes: (EC042_2581) or (EC042_4224)

3. (S)-3-hydroxybutanoyl-CoA dehydrogenase (RXN-11667)
   (S)-3-hydroxybutanoyl-CoA <=> H2O + crotonyl-CoA  (cytosol)
   Genes: EC042_2581